Tyrosine metabolism in Gardnerella vaginalis
Subsystem of 2702.168 (emmamglass/Gardnerella_Pangenome), a genome-scale metabolic model of Gardnerella vaginalis. It holds 5 reactions and 5 genes.
The model file names no subsystems; reactions are grouped by the subsystem or pathway that their identifiers have in BiGG, VMH, KEGG or MetaCyc, so a group may be only a fragment of its pathway.
Identifiers like gvg:HMPREF0421_20841 are KEGG genes, often of other species, which seem to stand in for this genome's matching genes.

1. 3,4-Dihydroxyphenylglycolaldehyde Reductase, EC 1.1.1.1
   3,4-Dihydroxymandelaldehyde + NADH + H+ <=> 3,4-Dihydroxyphenylethyleneglycol + NAD  (cytosol)
   Genes: gvg:HMPREF0421_20841 or gvh:HMPREF9231_0240

2. 3-(4-Hydroxyphenyl)pyruvate keto-enol-isomerase, EC 5.3.2.1
   p-hydroxyphenylpyruvate => 4-Hydroxy-enol-phenylpyruvate  (cytosol)
   Genes: tee:Tel_09965

3. 3,4-Dihydroxy-L-Phenylalanine:Oxygen 4,5-Oxidoreductase (Recyclizing), EC 1.13.11.-, 1.13.11.29
   O2 + L-Dopa => 4-(L-Alanin-3-yl)-2-hydroxy-cis,cis-muconate 6-semialdehyde + H+  (cytosol)
   Genes: mtv:RVBD_0781

4. 5-Oxopent-3-ene-1,2,5-tricarboxylate carboxy-lyase, EC 4.1.1.68
   5-Carboxy-2-oxohept-3-enedioate + H+ => 2-Hydroxyhepta-2,4-dienedioate + CO2  (cytosol)
   Genes: aad:TC41_0457

5. rxn02885, EC 5.3.2.M1, 5.3.3.-
   2-Oxohept-3-enedioate <=> 2-Hydroxyhepta-2,4-dienedioate  (cytosol)
   Genes: aad:TC41_0457